Galactose metabolism in an organism or community that the file does not name
Subsystem of IFFL_catalytic_stage2 (tkn-tub/bioelectrodynamics), a genome-scale metabolic model of an organism or community that the file does not name. It holds 7 reactions.
The model file names no subsystems; reactions are grouped by the subsystem or pathway that their identifiers have in BiGG, VMH, KEGG or MetaCyc, so a group may be only a fragment of its pathway.

1. UTP-Glucose-1-Phosphate Uridylyltransferase, EC 2.7.7.9
   D-Glucose 1-Phosphate + Proton + Uridine-5'-TrIphosphate <=> Diphosphate + Uridine-5'-Diphosphate-Glucose  (cytosol)

2. Lactose: (Acceptor) 3-Oxidoreductase, EC 1.1.99.13
   Lactose + Nicotinamide Adenine Dinucleotide <=> 3-Ketolactose + Proton + Nicotinamide Adenine Dinucleotide - Reduced  (cytosol)

3. Fructose-Bisphosphate Aldolase, EC 4.1.2.13
   D-Tagatofuranose 6-Phosphate <=> Dihydroxyacetone Phosphate + D-Glyceraldehyde  (cytosol)

4. B-Galactosidase, Extracellular, EC 3.2.1.23
   Water + Lactose => D-Galactose + D-Glucose  (cytosol)

5. Galactokinase, EC 2.7.1.6
   Adenosine Triphosphate + D-Galactose => Adenosine Diphosphate + (2R,3R,4S,5R,6R)-3,4,5-Trihydroxy-6-(Hydroxymethyl)Oxan-2-Yl Phosphate + Proton  (cytosol)

6. Galactose-1-Phosphate Uridylyltransferase, EC 2.7.7.12
   (2R,3R,4S,5R,6R)-3,4,5-Trihydroxy-6-(Hydroxymethyl)Oxan-2-Yl Phosphate + Proton + Uridine-5'-TrIphosphate <=> Diphosphate + Uridine-5'-Diphosphate-D-Galactose  (cytosol)

7. D-Galactose:NADP+ 1-Oxidoreductase, EC 1.1.1.21
   D-Galactose + Proton + Nicotinamide Adenine Dinucleotide Phosphate - Reduced <=> Galactitol + Nicotinamide Adenine Dinucleotide Phosphate  (cytosol)